One subsystem of Saccharomyces cerevisiae-M-839.6428285154486 (SandraCastilloPriego/CarveFungi), a genome-scale metabolic model of Saccharomyces cerevisiae: 14 reactions and 11 genes.
The model file names no subsystems; reactions are grouped by the subsystem or pathway that their identifiers have in BiGG, VMH, KEGG or MetaCyc, so a group may be only a fragment of its pathway.

- ATP(4-) + 1-phosphatidyl-1D-myo-inositol(1-) → ADP(3-) + H+ + 1-phosphatidyl-1D-myo-inositol 4-phosphate(3-) in the nucleus. ATP:1-Phosphatidyl-1D-myo-inositol 4-phosphotransferase (2.7.1.67), encoded by NP_013408.1.
- ATP(4-) + 1-phosphatidyl-1D-myo-inositol 4-phosphate(3-) → ADP(3-) + H+ + 1-phosphatidyl-1D-myo-inositol 4,5-bisphosphate(5-) in the nucleus. ATP:1-phosphatidyl-1D-myo-inositol-4-phosphate 5-phosphotransferase (2.7.1.68), encoded by NP_010494.1.
- CDP-diacylglycerol(2-) + myo-Inositol → CMP(2-) + H+ + 1-phosphatidyl-1D-myo-inositol(1-) in the endoplasmic reticulum. CDP-diacylglycerol:myo-inositol 3-phosphatidyltransferase (2.7.8.11), no gene assigned.
- ATP(4-) + 1-phosphatidyl-1D-myo-inositol(1-) → ADP(3-) + H+ + 1-phosphatidyl-1D-myo-inositol 3-phosphate(3-) in the endoplasmic reticulum. ATP:1-phosphatidyl-1D-myo-inositol 3-phosphotransferase (2.7.1.137|2.7.1.154) (EC 2.7.11.1), no gene assigned.
- ATP(4-) + 1-phosphatidyl-1D-myo-inositol(1-) → ADP(3-) + H+ + 1-phosphatidyl-1D-myo-inositol 3-phosphate(3-) in the cytosol. ATP:1-phosphatidyl-1D-myo-inositol 3-phosphotransferase (2.7.1.137|2.7.1.154) (EC 2.7.11.1), encoded by NP_013341.1 or NP_009465.2.
- ATP(4-) + 1-phosphatidyl-1D-myo-inositol 3-phosphate(3-) → ADP(3-) + H+ + 1-phosphatidyl-1D-myo-inositol 3,5-bisphosphate(5-) in the cytosol. ATP:1-phosphatidyl-1D-myo-inositol-3-phosphate 5-phosphotransferase (2.7.1.150), encoded by NP_116674.2.
- H2O + 1-phosphatidyl-1D-myo-inositol 3-phosphate(3-) → phosphate + 1-phosphatidyl-1D-myo-inositol(1-) in the cytosol. 1-Phosphatidyl-1D-myo-inositol 3-phosphate 3-phosphohydrolase (3.1.3.64|3.1.3.67), encoded by NP_012644.1 or NP_014271.3.
- ATP(4-) + 1-phosphatidyl-1D-myo-inositol(1-) → ADP(3-) + H+ + 1-phosphatidyl-1D-myo-inositol 4-phosphate(3-) in the cytosol. ATP:1-Phosphatidyl-1D-myo-inositol 4-phosphotransferase (2.7.1.67), encoded by NP_013408.1.
- ATP(4-) + 1-phosphatidyl-1D-myo-inositol 4-phosphate(3-) → ADP(3-) + H+ + 1-phosphatidyl-1D-myo-inositol 4,5-bisphosphate(5-) in the cytosol. ATP:1-phosphatidyl-1D-myo-inositol-4-phosphate 5-phosphotransferase (2.7.1.68), encoded by NP_010494.1.
- H2O + 1-phosphatidyl-1D-myo-inositol 4,5-bisphosphate(5-) → phosphate + 1-phosphatidyl-1D-myo-inositol 4-phosphate(3-) in the cytosol. Phosphatidyl-myo-inositol-4.5-bisphosphate 4-phosphohydrolase (3.1.3.36), encoded by NP_014293.1.
- H2O + 1-phosphatidyl-1D-myo-inositol 4,5-bisphosphate(5-) → 1,2-diacyl-sn-glycerol + H+ + 1D-myo-inositol 1,4,5-trisphosphate(6-) in the cytosol. 1-Phosphatidyl-1D-myo-inositol-4.5-bisphosphate inositoltrisphosphohydrolase (3.1.4.11), encoded by NP_015055.1.
- H2O + 1D-myo-inositol 1,4,5-trisphosphate(6-) → 1D-myo-inositol 1,4-bisphosphate(4-) + phosphate in the cytosol. D-myo-Inositol-1.4.5-trisphosphate 5-phosphohydrolase (3.1.3.56), no gene assigned.
- H2O + 1-phosphatidyl-1D-myo-inositol(1-) → 1,2-diacyl-sn-glycerol + H+ + 1D-myo-inositol 1-phosphate in the cytosol. 1-Phosphatidyl-D-myo-inositol inositolphosphohydrolase (3.1.4.3|3.1.4.11|4.6.1.13), encoded by NP_015055.1.
- H2O + 1D-myo-inositol 1-phosphate → myo-Inositol + phosphate in the cytosol. 1D-myo-inositol 1-phosphate phosphohydrolase (3.1.3.25), encoded by NP_010573.3 or NP_011912.1.

Genes: NP_013341.1, NP_009465.2, NP_116674.2, NP_013408.1, NP_010494.1, NP_010573.3, NP_011912.1, NP_014293.1, NP_012644.1, NP_014271.3, NP_015055.1

Subsystem: Inositol phosphate metabolism